Terpenoid backbone biosynthesis in Escherichia coli FRIK1996
Subsystem of AGORA2 Escherichia coli FRIK1996, a genome-scale metabolic model of Escherichia coli FRIK1996, version 2.01. It holds 20 reactions and 17 genes.

- Glyceraldehyde 3-phosphate + proton + Pyruvate => Carbon dioxide + 1-deoxy-D-xylulose 5-phosphate in the cytosol. 1-deoxy-D-xylulose 5-phosphate synthase (EC 4.1.3.37), encoded by 1005475.3.713.peg. MetaNetX MNXR55306.
- 1-deoxy-D-xylulose 5-phosphate + proton + Nicotinamide adenine dinucleotide phosphate - reduced <=> 2-C-methyl-D-erythritol 4-phosphate + Nicotinamide adenine dinucleotide phosphate in the cytosol. 1-deoxy-D-xylulose reductoisomerase, reversible (EC 1.1.1.267), encoded by ECFRIK1996_RS23455 or WP_000811924.1. MetaNetX MNXR1818.
- 2-C-methyl-D-erythritol 4-phosphate + CTP + proton => 4-(cytidine 5-diphospho)-2-C-methyl-D-erythritol + Diphosphate in the cytosol. 2-C-methyl-D-erythritol 4-phosphate cytidylyltransferase (EC 2.7.7.60), encoded by WP_000246158.1 or ECFRIK1996_RS08235. MetaNetX MNXR69431.
- 4-(cytidine 5-diphospho)-2-C-methyl-D-erythritol + ATP => 2-phospho-4-(cytidine 5-diphospho)-2-C-methyl-D-erythritol + ADP + proton in the cytosol. 4-(cytidine 5-diphospho)-2-C-methyl-D-erythritol kinase (EC 2.7.1.148), encoded by ECFRIK1996_RS16685. MetaNetX MNXR1102.
- 2-phospho-4-(cytidine 5-diphospho)-2-C-methyl-D-erythritol => 2-C-methyl-D-erythritol 2,4-cyclodiphosphate + CMP in the cytosol. 2-C-methyl-D-erythritol 2,4-cyclodiphosphate synthase (EC 4.6.1.12), encoded by WP_001219242.1 or ECFRIK1996_RS08240. MetaNetX MNXR3474.
- 2-C-methyl-D-erythritol 2,4-cyclodiphosphate + Nicotinamide adenine dinucleotide - reduced => 1-hydroxy-2-methyl-2-(E)-butenyl 4-diphosphate + Water + Nicotinamide adenine dinucleotide in the cytosol. 2C-methyl-D-erythritol 2,4 cyclodiphosphate dehydratase (EC 1.17.7.1), encoded by ECFRIK1996_RS09250. MetaNetX MNXR55700.
- 1-hydroxy-2-methyl-2-(E)-butenyl 4-diphosphate + proton + Nicotinamide adenine dinucleotide - reduced => Dimethylallyl diphosphate + Water + Nicotinamide adenine dinucleotide in the cytosol. 1-hydroxy-2-methyl-2-(E)-butenyl 4-diphosphate reductase (dmpp) (EC 1.17.1.2), encoded by ECFRIK1996_RS24145 or WP_001166395.1. MetaNetX MNXR68731.
- Aspulvinone E + 2 Dimethylallyl diphosphate <=> Aspulvinone H + 2 Diphosphate in the cytosol. Dimethylallyl-diphosphate:aspulvinone-E dimethylallyltransferase, encoded by ECFRIK1996_RS01645.
- 1-hydroxy-2-methyl-2-(E)-butenyl 4-diphosphate + proton + Nicotinamide adenine dinucleotide phosphate - reduced <=> Dimethylallyl diphosphate + Water + Nicotinamide adenine dinucleotide phosphate in the cytosol. 4-hydroxy-3-methylbut-2-enyl diphosphate reductase (NADP), reversible (EC 1.17.1.2), encoded by ECFRIK1996_RS24145 or WP_001166395.1. MetaNetX MNXR71767.
- Dimethylallyl diphosphate + Leachianone G <=> Diphosphate + Sophoraflavanone G in the cytosol. dimethylallyl-diphosphate:leachianone-G 2-dimethylallyltransferase, encoded by ECFRIK1996_RS00915.
- Dimethylallyl diphosphate + Naringenin <=> Flavaprenin + Diphosphate in the cytosol. dimethylallyl-diphosphate:naringenin 8-dimethylallyltransferase, encoded by ECFRIK1996_RS02210.
- 1-hydroxy-2-methyl-2-(E)-butenyl 4-diphosphate + proton + Nicotinamide adenine dinucleotide - reduced => Water + Isopentenyl diphosphate + Nicotinamide adenine dinucleotide in the cytosol. 1-hydroxy-2-methyl-2-(E)-butenyl 4-diphosphate reductase (ipdp) (EC 1.17.1.2), encoded by ECFRIK1996_RS24145 or WP_001166395.1. MetaNetX MNXR55660.
- 2-trans,6-trans,10-trans-geranylgeranyl diphosphate(3-) + Isopentenyl diphosphate => all-trans-Pentaprenyl diphosphate + Diphosphate in the cytosol. geranylgeranyltranstransferase (EC 2.5.1.81), encoded by ECFRIK1996_RS06030 or WP_001047341.1. MetaNetX MNXR71442.
- Isopentenyl diphosphate + all-trans-Pentaprenyl diphosphate => all-trans-Hexaprenyl diphosphate + Diphosphate in the cytosol. trans-pentaprenyltranstransferase (EC 2.5.1.90), encoded by WP_001047341.1 or ECFRIK1996_RS06030. MetaNetX MNXR74519.
- all-trans-Hexaprenyl diphosphate + Isopentenyl diphosphate => all-trans-Heptaprenyl diphosphate + Diphosphate in the cytosol. trans-hexaprenyltranstransferase (EC 2.5.1.30), encoded by ECFRIK1996_RS06030 or WP_001047341.1. MetaNetX MNXR69238.
- all-trans-Heptaprenyl diphosphate + Isopentenyl diphosphate => all-trans-Octaprenyl diphosphate + Diphosphate in the cytosol. all-trans-Heptaprenyltransferase (EC 2.5.1.90), encoded by ECFRIK1996_RS06030 or WP_001047341.1. MetaNetX MNXR74518.
- Farnesyl diphosphate + 4 Isopentenyl diphosphate => all-trans-Heptaprenyl diphosphate + 4 Diphosphate in the cytosol. prenyl transferase (EC 2.5.1.30), no gene assigned.
- 1-hydroxy-2-methyl-2-(E)-butenyl 4-diphosphate + proton + Nicotinamide adenine dinucleotide phosphate - reduced => Water + Isopentenyl diphosphate + Nicotinamide adenine dinucleotide phosphate in the cytosol. isopentenyl-diphosphateNAD(P)+ oxidoreductase (EC 1.17.1.2), encoded by ECFRIK1996_RS24145 or WP_001166395.1. MetaNetX MNXR57060.
- Water + O2 + Prenyl-L-cysteine => L-cysteine + Hydrogen peroxide + Prenal in the cytosol. S-prenyl-L-cysteine:oxygen oxidoreductase, encoded by WP_001301936.1.
- 4-hydroxybenzoate + all-trans-Nonaprenyl diphosphate; solanesyl diphosphate <=> Nonaprenyl-4-hydroxybenzoate + Diphosphate in the cytosol. solanesyl-diphosphate:4-hydroxybenzoate nonaprenyltransferase, encoded by ECFRIK1996_RS01645.

Genes: ECFRIK1996_RS16685, ECFRIK1996_RS01645, ECFRIK1996_RS24145, WP_001166395.1, ECFRIK1996_RS23455, WP_000811924.1, 1005475.3.713.peg, ECFRIK1996_RS06030, WP_001047341.1, ECFRIK1996_RS00915, ECFRIK1996_RS09250, WP_001219242.1, ECFRIK1996_RS08240, WP_000246158.1, ECFRIK1996_RS08235, ECFRIK1996_RS02210, WP_001301936.1